Cardiolipin Biosynthesis CL(13:0/i-14:0/a-17:0/21:0) (SMP0197566)

Organism: Homo sapiens
Category: Metabolite Pathway / Metabolic

Description:
Cardiolipin (CL) is an important component of the inner mitochondrial membrane where it constitutes about 20% of the total lipid composition. It is essential for the optimal function of numerous enzymes that are involved in mitochondrial energy metabolism (Wikipedia). Cardiolipin biosynthesis occurs mainly in the mitochondria, but there also exists an alternative synthesis route for CDP-diacylglycerol that takes place in the endoplasmic reticulum. This second route may supplement this pathway. All membrane-localized enzymes are coloured dark green in the image. First, dihydroxyacetone phosphate (or glycerone phosphate) from glycolysis is used by the cytosolic enzyme glycerol-3-phosphate dehydrogenase [NAD(+)] to synthesize sn-glycerol 3-phosphate. Second, the mitochondrial outer membrane enzyme glycerol-3-phosphate acyltransferase esterifies an acyl-group to the sn-1 position of sn-glycerol 3-phosphate to form 1-acyl-sn-glycerol 3-phosphate (lysophosphatidic acid or LPA). Third, the enzyme 1-acyl-sn-glycerol-3-phosphate acyltransferase converts LPA into phosphatidic acid (PA or 1,2-diacyl-sn-glycerol 3-phosphate) by esterifying an acyl-group to the sn-2 position of the glycerol backbone. PA is then transferred to the inner mitochondrial membrane to continue cardiolipin synthesis. Fourth, magnesium-dependent phosphatidate cytidylyltransferase catalyzes the conversion of PA into CDP-diacylglycerol. Fifth, CDP-diacylglycerol--glycerol-3-phosphate 3-phosphatidyltransferase synthesizes phosphatidylglycerophosphate (PGP). Sixth, phosphatidylglycerophosphatase and protein-tyrosine phosphatase dephosphorylates PGP to form phosphatidylglycerol (PG). Last, cardiolipin synthase catalyzes the synthesis of cardiolipin by transferring a phosphatidyl group from a second CDP-diacylglycerol to PG. It requires a divalent metal cation cofactor.

References:
PMID 16678169, PMID 21173190, PMID 22409430, PMID 16460752, PMID 24549054, PMID 7772607, PMID 14702039, PMID 17974005